One subsystem of AGORA 1.03 Bacillus altitudinis 41KF2b, a genome-scale metabolic model of Bacillus altitudinis 41KF2b: 4 reactions and 6 genes.

reaction | equation | compartment | EC | gene rule | PMID
nitric oxide dioxygenase | NADH + 2 Nitric oxide + 2 O2 -> H+ + NAD+ + 2 Nitrate | cytosol | 1.14.12.17 | g.239788.CDS.2123 or g.239788.CDS.3413 | -
Nitrate reductase (Ubiquinol-8) | 2 H+ [cytosol] + Nitrate [cytosol] + Ubiquinol-8 [cytosol] -> H2O [cytosol] + 2 H+ [extracellular space] + Nitrite [cytosol] + Ubiquinone-8 [cytosol] | several | - | g.239788.CDS.2787 or unknown genes and g.239788.CDS.3489 and unknown gene) | -
Nitrate reductase (Menaquinol-8) | 2 H+ [cytosol] + Menaquinol 8 [cytosol] + Nitrate [cytosol] -> H2O [cytosol] + 2 H+ [extracellular space] + Menaquinone 8 [cytosol] + Nitrite [cytosol] | several | - | (g.239788.CDS.2881 or g.239788.CDS.2912) or g.239788.CDS.2787 | -
nitric oxide dioxygenase | NADPH + 2 Nitric oxide + 2 O2 -> H+ + NADP+ + 2 Nitrate | cytosol | 1.14.12.17 | g.239788.CDS.3413 or g.239788.CDS.2123 | -

Subsystem: Nitrogen metabolism